One subsystem of A_muciniphila_BAA835 (cumbof/muODE), a genome-scale metabolic model of an organism or community that the file does not name: 3 reactions and 3 genes.

1. ATP:sulfate adenylyltransferase, EC 2.7.7.4
   ATP + Sulfate <=> PPi + APS  (cytosol)
   Genes: NC_010655_1_1300 and NC_010655_1_1301

2. AMP,sulfite:glutathione-disulfide oxidoreductase (adenosine-5'-phosphosulfate-forming), EC 1.8.4.9
   2 GSH + APS => H+ + Oxidized glutathione + AMP + Sulfite  (cytosol)
   Genes: NC_010655_1_1302

3. ATP:selenate adenylyltransferase, EC 2.7.7.4
   ATP + Selenate => PPi + H+ + Adenylylselenate  (cytosol)
   Genes: NC_010655_1_1300 and NC_010655_1_1301

Subsystem: selenate reduction